AGORA 1.03 Subdoligranulum variabile DSM 15176: Citric acid cycle
Organism: Subdoligranulum variabile DSM 15176
12 reactions and 14 genes.

- Isocitrate + NADP+ => 2-Oxoglutarate + CO2 + NADPH in the cytosol. Isocitrate Dehydrogenase (NADP), encoded by 411471.5.peg.2202 or 411471.5.peg.5143.
- Citrate + CoA + H+ <=> Acetyl-CoA + H2O + Oxaloacetate in the cytosol. Oxaloacetate synthase, reversible, encoded by 411471.5.peg.2239 or 411471.5.peg.2976 or 411471.5.peg.5069 or 411471.5.peg.945.
- (S)-malate(2-) + NAD+ <=> H+ + NADH + Oxaloacetate in the cytosol. Malate Dehydrogenase (EC 1.1.1.299, 1.1.1.37), no gene assigned.
- ATP + Oxaloacetate <=> ADP + CO2 + Phosphoenolpyruvate in the cytosol. phosphoenolpyruvate carboxykinase, encoded by 411471.5.peg.18 or 411471.5.peg.5759.
- ATP + Bicarbonate + pyruvate => ADP + H+ + Oxaloacetate + phosphate in the cytosol. pyruvate carboxylase (EC 6.4.1.1), encoded by 411471.5.peg.1186 or 411471.5.peg.4140.
- FADH2 + Ubiquinone-8 <=> FAD + Ubiquinol-8 in the cytosol. succinate dehyrdogenase, no gene assigned.
- Fumarate + Menaquinol 8 => Menaquinone 8 + Succinate in the cytosol. fumarate reductase, no gene assigned.
- FAD + Succinate <=> FADH2 + Fumarate in the cytosol. succinate dehydrogenase (EC 1.3.5.1), no gene assigned.
- 2-Demethylmenaquinol 8 + Fumarate => 2-Demethylmenaquinone 8 + Succinate in the cytosol. fumarate reductase (EC 1.3.99.1), no gene assigned.
- Ubiquinone-8 + Succinate => Fumarate + Ubiquinol-8 in the cytosol. succinate dehydrogenase (irreversible), no gene assigned.
- Fumarate + Ubiquinol-8 => Ubiquinone-8 + Succinate in the cytosol. fumarate reductase, no gene assigned.
- Fumarate + H2O <=> (S)-malate(2-) in the cytosol. Fumarase (EC 4.2.1.2), encoded by 411471.5.peg.1081 or 411471.5.peg.1083 or 411471.5.peg.4254 or 411471.5.peg.4256.

Genes: 411471.5.peg.1081, 411471.5.peg.1083, 411471.5.peg.4254, 411471.5.peg.4256, 411471.5.peg.2202, 411471.5.peg.5143, 411471.5.peg.2239, 411471.5.peg.2976, 411471.5.peg.5069, 411471.5.peg.945, 411471.5.peg.1186, 411471.5.peg.4140, 411471.5.peg.18, 411471.5.peg.5759